Reactions with no subsystem in Bacillus massiliogorillae G2
Subsystem of EMBL GEMs Bacillus massiliogorillae G2, a genome-scale metabolic model of Bacillus massiliogorillae G2. It holds 25 reactions and 20 genes.

- Nicotinamide adenine dinucleotide + 1-Propanol <=> H+ + Nicotinamide adenine dinucleotide - reduced + Propanal in the cytosol. Alcohol dehydrogenase (propanol) (EC 1.1.1.202), encoded by WP_042350786.1 or WP_042350817.1.
- L-Glutamate + Mercaptopyruvate => 2-Oxoglutarate + L-Cysteine in the cytosol. Cysteine transaminase irreversible (EC 2.6.1.3), no gene assigned.
- 0.000215957 10-Formyltetrahydrofolate + 0.497466 L-Alanine + 0.000215957 S-Adenosyl-L-methionine + 0.286451 L-Arginine + 0.233442 L-Asparagine + 0.233442 L-Aspartate + 52.4155 ATP + 0.00504062 Calcium + 0.00504062 Chloride + 0.000557809 Coenzyme A + 9.68419e-05 Co2+ + 0.129292 CTP + 0.000686609 Cu2+ + 0.0886878 L-Cysteine + 0.0253397 DATP + 0.0261638 DCTP + 0.0261638 DGTP + 0.0253397 DTTP + 0.000215957 Flavin adenine dinucleotide oxidized + 0.00650293 Fe2+ + 0.00756142 Fe3+ + 0.254849 L-Glutamine + 0.254849 L-Glutamate + 0.59329 Glycine + 0.208303 GTP + 47.0666 H2O + 0.0917461 L-Histidine + 0.281354 L-Isoleucine + 0.189029 Potassium + 0.436303 L-Leucine + 0.332324 L-Lysine + 0.148832 L-Methionine + 0.00840103 Magnesium + 0.000215957 5,10-Methylenetetrahydrofolate + 0.000669178 Mn2+ + 9.68419e-05 Menaquinol 8 + 0.00177318 Nicotinamide adenine dinucleotide + 0.000432883 Nicotinamide adenine dinucleotide phosphate + 0.179414 L-Phenylalanine + 0.214074 L-Proline + 0.000215957 Pyridoxal 5'-phosphate + 0.000215957 Riboflavin + 0.208977 L-Serine + 0.004201 Sulfate + 0.000215957 5,6,7,8-Tetrahydrofolate + 0.000215957 Thiamine diphosphate + 0.245675 L-Threonine + 0.0550478 L-Tryptophan + 0.133541 L-Tyrosine + 0.0968419 Undecaprenyl-diphospho-N-acetylmuramoyl-(N-acetylglucosamine)-L-ala-D-glu-meso-2,6-diaminopimeloyl-D-ala-D-ala + 0.139553 UTP + 0.409798 L-Valine + 0.000330231 Zinc => 52.2462 ADP + 52.2462 H+ + 52.242 Phosphate + 0.749462 Diphosphate in the cytosol. Biomass reaction, no gene assigned.
- L-Homocysteine + L-Serine => H2O + L Cystathionine in the cytosol. Cystathionine b synthase, no gene assigned.
- H2O + L Cystathionine => 2-Oxobutanoate + L-Cysteine + Ammonium in the cytosol. Cystathionine g lyase, encoded by WP_042346779.1.
- (S)-3-Hydroxydodecanoyl-CoA <=> H2O + Trans Dodec 2 enoyl CoA in the cytosol. 3 hydroxyacyl CoA dehydratase  3 hydroxydodecanoyl CoA, encoded by WP_042345454.1 or WP_042348470.1.
- Reduced FMN + Nicotinamide adenine dinucleotide phosphate => FMN + H+ + Nicotinamide adenine dinucleotide phosphate - reduced in the cytosol. NAD(P)H-flavin oxidoreductase (EC 1.5.1.39), encoded by WP_042346594.1 or WP_042347752.1.
- Glutaredoxin (oxidized) + 2 Reduced glutathione => Glutaredoxin (reduced) + Oxidized glutathione in the cytosol. Glutaredoxin reductase (EC 1.8.4.2), encoded by WP_042346494.1.
- Oxidized glutathione + 2 H2O <=> 2 Reduced glutathione + Hydrogen peroxide in the extracellular space. Glutathione peroxidase, encoded by WP_042346614.1.
- Acetoacetyl-CoA + H+ + Nicotinamide adenine dinucleotide - reduced <=> Nicotinamide adenine dinucleotide + S 3 Hydroxybutyryl CoA in the cytosol. 3 hydroxyacyl CoA dehydrogenase  acetoacetyl CoA, encoded by WP_042351085.1 or WP_042352326.1.
- S 3 Hydroxybutyryl CoA <=> Crotonoyl-CoA + H2O in the cytosol. 3 hydroxyacyl CoA dehydratase  3 hydroxybutanoyl CoA, encoded by WP_042345454.1 or WP_042348470.1.
- 5-Formamido-1-(5-phospho-D-ribosyl)imidazole-4-carboxamide => H2O + IMP in the cytosol. IMP cyclohydrolase (EC 3.5.4.10), encoded by WP_042352019.1.
- 3-Oxohexanoyl-CoA + Coenzyme A => Acetyl-CoA + Butanoyl-CoA in the cytosol. 3-ketoacyl-CoA thiolase (EC 2.3.1.9), encoded by WP_042353025.1.
- Acetoacetyl-CoA + Acetyl-CoA + H2O => Coenzyme A + H+ + Hydroxymethylglutaryl CoA in the cytosol. Hydroxymethylglutaryl CoA synthase (ir) (EC 2.3.3.10), no gene assigned.
- 3-Oxooctanoyl-CoA + Coenzyme A => Acetyl-CoA + Hexanoyl-CoA (n-C6:0CoA) in the cytosol. 3-ketoacyl-CoA thiolase (EC 2.3.1.9), encoded by WP_042353025.1.
- 3-Oxodecanoyl-CoA + Coenzyme A => Acetyl-CoA + Octanoyl-CoA (n-C8:0CoA) in the cytosol. 3-ketoacyl-CoA thiolase (EC 2.3.1.9), encoded by WP_042353025.1.
- 3-Oxododecanoyl-CoA + Coenzyme A => Acetyl-CoA + Decanoyl-CoA (n-C10:0CoA) in the cytosol. 3-ketoacyl-CoA thiolase (EC 2.3.1.9), encoded by WP_042353025.1.
- 3-Oxotetradecanoyl-CoA + Coenzyme A => Acetyl-CoA + Dodecanoyl-CoA (n-C12:0CoA) in the cytosol. 3-ketoacyl-CoA thiolase (EC 2.3.1.9), encoded by WP_042353025.1.
- 3-Oxohexadecanoyl-CoA + Coenzyme A => Acetyl-CoA + Tetradecanoyl-CoA (n-C14:0CoA) in the cytosol. 3-ketoacyl-CoA thiolase (EC 2.3.1.9), encoded by WP_042353025.1.
- Coenzyme A + Nicotinamide adenine dinucleotide + 2R 2 Methyl 3 oxopropanoate => CO2 + Nicotinamide adenine dinucleotide - reduced + Propanoyl-CoA in the cytosol. Methylmalonate semialdehyde dehydrogenase, encoded by WP_042347045.1.
- Nicotinate D-ribonucleotide + Diphosphate <=> H+ + Nicotinate + 5-Phospho-alpha-D-ribose 1-diphosphate in the cytosol. Nicotinate phosphoribosyltransferase, encoded by WP_042345180.1.
- H2O + 2-Oxopent-4-enoate => 4-Hydroxy-2-oxopentanoate in the cytosol. OP4ENH3 (EC 4.2.1.80), encoded by WP_042347251.1.
- 4-Hydroxy-2-oxopentanoate => Acetaldehyde + Pyruvate in the cytosol. HOPNTAL3 (EC 4.1.3.39), encoded by WP_042347245.1.
- 3-Phospho-D-glyceroyl phosphate + ADP <=> 3-Phospho-D-glycerate + ATP in the cytosol. Phosphoglycerate kinase, encoded by WP_042350707.1.
- 3-Phospho-D-glycerate <=> D-Glycerate 2-phosphate in the cytosol. Phosphoglycerate mutase (EC 5.4.2.12), encoded by WP_042349379.1 or WP_042350704.1.

Genes: WP_042350786.1, WP_042350817.1, WP_042346779.1, WP_042345454.1, WP_042348470.1, WP_042346594.1, WP_042347752.1, WP_042346494.1, WP_042346614.1, WP_042351085.1, WP_042352326.1, WP_042347245.1, WP_042352019.1, WP_042353025.1, WP_042347045.1, WP_042345180.1, WP_042347251.1, WP_042350707.1, WP_042349379.1, WP_042350704.1